L-cysteine biosynthesis IX (Trichomonas vaginalis) in an organism or community that the file does not name
Subsystem of filtered-Reactions.tbl (DriesClose/Validation-PaRMMoSaHN), a genome-scale metabolic model of an organism or community that the file does not name. It holds 3 reactions and 2 genes.

1. O3-acetyl-L-serine:hydrogen-sulfide 2-amino-2-carboxyethyltransferase (rxn00649_c0), EC 2.5.1.47
   H2S + O-Acetyl-L-serine → Acetate + L-Cysteine  (cytosol)
   Genes: BPNJPA_09560

2. 3-Phosphoserine:2-oxoglutarate aminotransferase (rxn02914_c0), EC 2.6.1.52
   2-Oxoglutarate + phosphoserine ⇌ L-Glutamate + 3-Phosphonooxypyruvate  (cytosol)
   Genes: BPNJPA_09120

3. O-Phospho-4-hydroxy-L-threonine:2-oxoglutarate aminotransferase (rxn03445_c0), EC 2.6.1.52
   2-Oxoglutarate + 4-(Phosphonooxy)-threonine ⇌ L-Glutamate + 2-Oxo-3-hydroxy-4-phosphobutanoate  (cytosol)
   Genes: BPNJPA_09120